# Nicotinate and nicotinamide metabolism - Acetobacter pasteurianus IFO 3283-22
KEGG pathway apq00760
Organism: Acetobacter pasteurianus IFO 3283-22 (Prokaryotes > Bacteria > Alphaproteobacteria > Acetobacter)
The steps and any description are KEGG's general ones. This genome's genes are matched to them by orthology.
Class: Metabolism > Metabolism of cofactors and vitamins

Nicotinate degradation, nicotinate => fumarate (module M00622, complete in this genome):
1. Nicotinate => 6-Hydroxynicotinate. Nicotinate + H2O + 2 Ferricytochrome <=> 6-Hydroxynicotinate + 2 Ferrocytochrome + 2 H+ (R09473, EC 1.17.2.1). Catalysed by nicotinate dehydrogenase subunit A: APA22_23780; nicotinate dehydrogenase subunit B: APA22_23770.
2. 6-Hydroxynicotinate => 2,5-Dihydroxypyridine. 6-Hydroxynicotinate + NADH + Oxygen + H+ <=> 2,5-Dihydroxypyridine + NAD+ + CO2 + H2O (R08764, EC 1.14.13.114). Catalysed by 6-hydroxynicotinate 3-monooxygenase: APA22_23790.
3. 2,5-Dihydroxypyridine => N-Formylmaleamic acid. 2,5-Dihydroxypyridine + Oxygen <=> N-Formylmaleamic acid (R09125, EC 1.13.11.9). Catalysed by 2,5-dihydroxypyridine 5,6-dioxygenase: APA22_23760.
4. N-Formylmaleamic acid => Maleamate. N-Formylmaleamic acid + H2O <=> Maleamate + Formate (R09126, EC 3.5.1.106). Catalysed by N-formylmaleamate deformylase: APA22_23740.
5. Maleamate => Maleic acid. Maleic acid + Ammonia <=> Maleamate + H2O (R03540, EC 3.5.1.107). Catalysed by maleamate amidohydrolase: APA22_23750.
6. Maleic acid <=> Fumarate (R01087, EC 5.2.1.1). Catalysed by maleate isomerase: APA22_23730.

NAD biosynthesis, aspartate => quinolinate => NAD (module M00115, partly present):
1. L-Aspartate => Iminoaspartate. Reaction R00481 or R07410 or R07407. No gene is listed for this step.
2. Iminoaspartate => Quinolinate. Quinolinate + 2 H2O + Orthophosphate <=> Iminoaspartate + Glycerone phosphate (R04292, EC 2.5.1.72). Catalysed by quinolinate synthase: APA22_20500.
3. Quinolinate => Nicotinate D-ribonucleotide. Nicotinate D-ribonucleotide + Diphosphate + CO2 <=> Quinolinate + 5-Phospho-alpha-D-ribose 1-diphosphate (R03348, EC 2.4.2.19). Catalysed by nicotinate-nucleotide pyrophosphorylase (carboxylating): APA22_20490.
4. Nicotinate D-ribonucleotide <=> Deamino-NAD+. ATP + Nicotinate D-ribonucleotide <=> Diphosphate + Deamino-NAD+ (R03005, EC 2.7.7.18). Catalysed by nicotinate-nucleotide adenylyltransferase: APA22_03750.
5. Deamino-NAD+ => NAD+. ATP + Deamino-NAD+ + L-Glutamine + H2O <=> AMP + Diphosphate + NAD+ + L-Glutamate (R00257, EC 6.3.5.1). Catalysed by NAD+ synthase (glutamine-hydrolysing): APA22_26510.

Further reactions:
Succinate semialdehyde => Succinate. Succinate semialdehyde + NAD+ + H2O <=> Succinate + NADH + H+ (R00713, EC 1.2.1.16). Catalysed by succinate-semialdehyde dehydrogenase / glutarate-semialdehyde dehydrogenase: APA22_00240, APA22_13150, APA22_22400, APA22_40440, APA22_20540.
Succinate semialdehyde => Succinate. Succinate semialdehyde + NADP+ + H2O <=> Succinate + NADPH + H+ (R00714, EC 1.2.1.16, 1.2.1.79). Catalysed by succinate-semialdehyde dehydrogenase / glutarate-semialdehyde dehydrogenase: APA22_00240, APA22_13150, APA22_22400, APA22_40440, APA22_20540.
Nicotinate D-ribonucleotide <=> Nicotinate. Nicotinate D-ribonucleotide + Diphosphate + ADP + Orthophosphate <=> Nicotinate + 5-Phospho-alpha-D-ribose 1-diphosphate + ATP + H2O + H+ (R01724, EC 6.3.4.21). Catalysed by nicotinate phosphoribosyltransferase: APA22_19160.
Deamino-NAD+ => Nicotinate D-ribonucleotide. Deamino-NAD+ + H2O <=> AMP + Nicotinate D-ribonucleotide (R03004, EC 3.6.1.9). Catalysed by nucleoside triphosphate diphosphatase: mazG (APA22_03320).
Nicotinamide => Nicotinate. Nicotinamide + H2O <=> Nicotinate + Ammonia (R01268, EC 3.5.1.19). Catalysed by nicotinamidase/pyrazinamidase: APA22_19190.
NAD+ => Nicotinamide D-ribonucleotide. NAD+ + H2O <=> AMP + Nicotinamide D-ribonucleotide (R00103, EC 3.6.1.9). Catalysed by nucleoside triphosphate diphosphatase: mazG.
Nicotinamide D-ribonucleotide <=> NAD+. ATP + Nicotinamide D-ribonucleotide <=> Diphosphate + NAD+ (R00137, EC 2.7.7.18). Catalysed by nicotinate-nucleotide adenylyltransferase: APA22_03750.
NAD+ => NADP+. ATP + NAD+ <=> ADP + NADP+ (R00104, EC 2.7.1.23). Catalysed by NAD+ kinase: APA22_19720.
NAD+ <=> NADP+. NADPH + NAD+ + H+ <=> NADP+ + NADH + H+ (R13176, EC 7.1.1.1). Catalysed by proton-translocating NAD(P)+ transhydrogenase subunit alpha: APA22_00270, APA22_00280; proton-translocating NAD(P)+ transhydrogenase subunit beta: APA22_00260.
Nicotinamide D-ribonucleotide => Nicotinate D-ribonucleotide. Nicotinamide D-ribonucleotide + H2O <=> Nicotinate D-ribonucleotide + Ammonia (R02322, EC 3.5.1.42). Catalysed by nicotinamide-nucleotide amidase: APA22_12110.

Modules complete in this genome:
Nicotinate degradation, nicotinate => fumarate (M00622)
